LOS core oligosaccharide biosynthesis in Shewanella putrefaciens
Subsystem of Shewanella_putrefaciens_CN-32_SEED_model (yw595/SEED), a genome-scale metabolic model of Shewanella putrefaciens. It holds 5 reactions and 4 genes.

1. UDP-D-galactopyranose furanomutase, EC 5.4.99.9
   UDP-galactose ⇌ UDP-D-galacto-1,4-furanose  (cytosol)
   Genes: peg.3600

2. sedoheptulose 7-phosphate isomerase, EC 5.-.-.-
   Sedoheptulose7-phosphate ⇌ D-Glycero-D-manno-heptose7-phosphate  (cytosol)
   Genes: peg.3414

3. D-glycero-D-manno-heptose 7-phosphate kinase, EC 2.7.-.-
   ATP + D-Glycero-D-manno-heptose7-phosphate ⇌ ADP + D-Glycero-D-manno-heptose1-7-bisphosphate  (cytosol)
   Genes: peg.2827

4. D-glycero-D-manno-heptose 1,7-bisphosphate phosphatase, EC 3.1.-.-
   H2O + D-Glycero-D-manno-heptose1-7-bisphosphate → Phosphate + H+ + D-Glycero-D-manno-heptose1-phosphate  (cytosol)
   Genes: peg.2159

5. D-glycero-D-manno-hepose 1-phosphate adenyltransferase, EC 2.7.-.-
   ATP + D-Glycero-D-manno-heptose1-phosphate ⇌ PPi + ADP-D-glycero-D-manno-heptose  (cytosol)
   Genes: peg.2827